AGORA2 Bacillus cereus BAG1X1 2: Citric acid cycle
Organism: Bacillus cereus BAG1X1 2
25 reactions and 30 genes.

reaction | equation | compartment | EC | gene rule | PMID
aconitase (half-reaction A, Citrate hydro-lyase) | Citrate <-> cis-Aconitate + Water | cytosol | 4.2.1.3 | ICE_RS14185 and (WP_000238552.1 or ICE_RS14185) | -
aconitase (half-reaction B, Isocitrate hydro-lyase) | cis-Aconitate + Water <-> Isocitrate | cytosol | 4.2.1.3 | (ICE_RS14185 or WP_000238552.1) and ICE_RS14185 | -
isocitrate dehydrogenase NAD irreversible | Isocitrate + Nicotinamide adenine dinucleotide -> 2-Oxoglutarate + Carbon dioxide + Nicotinamide adenine dinucleotide - reduced | cytosol | - | - | -
2-oxoglutarate synthase (rev) | Carbon dioxide + Reduced ferredoxin + Succinyl-CoA <-> 2-Oxoglutarate + Coenzyme A + Oxidized ferredoxin + proton | cytosol | 1.2.7.3 | 1053171.3.3069_14.peg | -
2-oxoglutarate dehydrogenase | 2-Oxoglutarate + proton + Thiamine diphosphate -> 3-Carboxy-1-hydroxypropyl-ThPP + Carbon dioxide | cytosol | 1.2.4.2 | 1053171.3.518_12.peg or 1053171.3.519_11.peg | -
3-Carboxy-1-hydroxypropyl-ThPP:lipoamide | 3-Carboxy-1-hydroxypropyl-ThPP + lipoamide <-> S-Succinyldihydrolipoamide + Thiamine diphosphate | cytosol | 1.2.4.2 | 1053171.3.518_12.peg or 1053171.3.519_11.peg | -
Isocitrate Dehydrogenase (NADP) | Isocitrate + Nicotinamide adenine dinucleotide phosphate -> 2-Oxoglutarate + Carbon dioxide + Nicotinamide adenine dinucleotide phosphate - reduced | cytosol | 1.1.1.42 | 1053171.3.3882_7.peg or 1053171.3.5274_7.peg | -
Isocitrate lyase | Isocitrate -> glyoxylate + Succinate | cytosol | 4.1.3.1 | 1053171.3.392_41.peg | -
succinate dehydrogenase | Flavin adenine dinucleotide oxidized + Succinate -> Flavin adenine dinucleotide reduced + Fumarate | cytosol | - | (ICE_RS18560 or WP_000676743.1) and (ICE_RS18565 or WP_001053553.1) and ICE_RS18555 | -
fumarate reductase | Fumarate + Ubiquinol-8 -> Ubiquinone-8 + Succinate | cytosol | 1.3.99.1 | - | -
succinate dehydrogenase (irreversible) | Ubiquinone-8 + Succinate -> Fumarate + Ubiquinol-8 | cytosol | 1.3.5.2 | 1053171.3.3803_28.peg or 1053171.3.3804_27.peg or 1053171.3.3805_32.peg | -
Fumarase | Fumarate + Water <-> L-malate | cytosol | 4.2.1.2 | 1053171.3.4911_34.peg or 1053171.3.967_36.peg | -
(S)-Malate:FAD oxidoreductase, irreversible | Flavin adenine dinucleotide oxidized + L-malate -> Flavin adenine dinucleotide reduced + Oxaloacetate | cytosol | - | WP_000069145.1 or ICE_RS11225 | -
Malate Dehydrogenase | L-malate + Nicotinamide adenine dinucleotide <-> proton + Nicotinamide adenine dinucleotide - reduced + Oxaloacetate | cytosol | 1.1.1.299, 1.1.1.37 | 1053171.3.3881_38.peg | -
ITP oxaloacetate carboxy lyase adding ITP phosphoenolpyruvate forming, irreversible | ITP(3-) + Oxaloacetate -> Carbon dioxide + IDP(3-) + Phosphoenolpyruvate | cytosol | - | ICE_RS15400 or WP_000911748.1 | -
Oxaloacetate synthase, reversible | Citrate + Coenzyme A + proton <-> Acetyl-CoA + Water + Oxaloacetate | cytosol | 2.3.3.1, 2.3.3.3, 4.1.3.7 | 1053171.3.3883.peg | -
phosphoenolpyruvate carboxykinase | ATP + Oxaloacetate -> ADP + Carbon dioxide + Phosphoenolpyruvate | cytosol | 4.1.1.49 | ICE_RS19885 | -
Malate dehydrogenase (ubiquinone 8 as acceptor) | L-malate + Ubiquinone-8 -> Oxaloacetate + Ubiquinol-8 | cytosol | 1.1.5.4 | 1053171.3.2300_40.peg | -
Malate dehydrogenase (menaquinone 8 as acceptor) | L-malate + Menaquinone 8 -> Menaquinol 8 + Oxaloacetate | cytosol | 1.1.5.4 | 1053171.3.2300_40.peg | -
malic enzyme (NAD) | L-malate + Nicotinamide adenine dinucleotide -> Carbon dioxide + Nicotinamide adenine dinucleotide - reduced + Pyruvate | cytosol | 1.1.1.38 | ICE_RS04940 or WP_000033285.1 | -
succinate dehydrogenase (irreversible) (menaquinone8) | Menaquinone 8 + Succinate -> Fumarate + Menaquinol 8 | cytosol | - | 1053171.3.3803_28.peg or 1053171.3.3804_27.peg or 1053171.3.3805_32.peg | -
succinyl-CoA synthetase (ADP-forming) | ATP + Coenzyme A + Succinate <-> ADP + hydrogenphosphate + Succinyl-CoA | cytosol | 6.2.1.5 | 1053171.3.3129_20.peg or 1053171.3.3130_21.peg | -
succinyl-CoA:enzyme N6-(dihydrolipoyl)lysine S-succinyltransferase, irreversible | dihydrolipoamide + Succinyl-CoA -> S-Succinyldihydrolipoamide + Coenzyme A | cytosol | - | 1053171.3.518_12.peg or 1053171.3.519_11.peg | -
Citrate Lyase | Citrate -> Acetate + Oxaloacetate | cytosol | 4.1.3.6 | - | -
succinate dehyrdogenase | Flavin adenine dinucleotide reduced + Ubiquinone-8 <-> Flavin adenine dinucleotide oxidized + Ubiquinol-8 | cytosol | 1.3.99.1 | ((ICE_RS18560 or WP_000676743.1) and ICE_RS18555) or (WP_001053553.1 or ICE_RS18565) | -

Genes: 1053171.3.518_12.peg, 1053171.3.519_11.peg, ICE_RS14185, WP_000238552.1, 1053171.3.4911_34.peg, 1053171.3.967_36.peg, 1053171.3.3882_7.peg, 1053171.3.5274_7.peg, 1053171.3.392_41.peg, WP_000069145.1, ICE_RS11225, 1053171.3.3881_38.peg, 1053171.3.2300_40.peg, ICE_RS04940, WP_000033285.1, ICE_RS15400, WP_000911748.1, 1053171.3.3883.peg, 1053171.3.3069_14.peg, ICE_RS19885, ICE_RS18560, WP_000676743.1, ICE_RS18565, WP_001053553.1, ICE_RS18555, 1053171.3.3803_28.peg, 1053171.3.3804_27.peg, 1053171.3.3805_32.peg, 1053171.3.3129_20.peg, 1053171.3.3130_21.peg